A KEGG organism pathway
Organism: Agrobacterium vitis VAR03-1 (Prokaryotes > Bacteria > Alphaproteobacteria > Agrobacterium)
Genes are placed on KEGG's reference pathway by orthology. The organism may not use every step.
Only part of this genome's gene assignments is listed here.

[Reactions]
- 5-Aminopentanoate <=> 5-Oxopentanoate. 5-Aminopentanoate + 2-Oxoglutarate <=> 5-Oxopentanoate + L-Glutamate (R02274, EC 2.6.1.48). Catalysed by 4-aminobutyrate aminotransferase / (S)-3-amino-2-methylpropionate transaminase / 5-aminovalerate transaminase: RvVAR031_41780.
- 5-Oxopentanoate <=> Glutarate. 5-Oxopentanoate + NAD+ + H2O <=> Glutarate + NADH + H+ (R02401, EC 1.2.1.20). Catalysed by succinate-semialdehyde dehydrogenase / glutarate-semialdehyde dehydrogenase: RvVAR031_34180, RvVAR031_35260, gabD1 (RvVAR031_pl01380), gabD-1 (RvVAR031_pl05380).
- Glutaryl-CoA => Crotonoyl-CoA. Glutaryl-CoA + Electron-transferring flavoprotein <=> Crotonoyl-CoA + Reduced electron-transferring flavoprotein + CO2 (R02488, EC 1.3.8.6). Catalysed by glutaryl-CoA dehydrogenase: gcdH (RvVAR031_34550).
- Crotonoyl-CoA => (S)-3-Hydroxybutanoyl-CoA. (S)-3-Hydroxybutanoyl-CoA <=> Crotonoyl-CoA + H2O (R03026, EC 4.2.1.17). Catalysed by 3-hydroxyacyl-CoA dehydrogenase / enoyl-CoA hydratase / 3-hydroxybutyryl-CoA epimerase: fadB (RvVAR031_08440).
- (S)-3-Hydroxybutanoyl-CoA <=> Acetoacetyl-CoA. (S)-3-Hydroxybutanoyl-CoA + NAD+ <=> Acetoacetyl-CoA + NADH + H+ (R01975, EC 1.1.1.35). Catalysed by 3-hydroxyacyl-CoA dehydrogenase / enoyl-CoA hydratase / 3-hydroxybutyryl-CoA epimerase: fadB.
- Acetoacetyl-CoA => Acetyl-CoA. 2 Acetyl-CoA <=> CoA + Acetoacetyl-CoA (R00238, EC 2.3.1.9). Catalysed by acetyl-CoA C-acetyltransferase: phbA (RvVAR031_03330), RvVAR031_08450, RvVAR031_pl02940.
- D-Lysine <=> 6-Amino-2-oxohexanoate (R13034). Catalysed by D-lysine oxidase: RvVAR031_09900.
- L-Pipecolate => (S)-2,3,4,5-Tetrahydropyridine-2-carboxylate. (S)-2,3,4,5-Tetrahydropyridine-2-carboxylate <=> L-Pipecolate (R08414). Catalysed by L-pipecolate oxidase: ordL_1 (RvVAR031_33050).
- L-2-Aminoadipate 6-semialdehyde <=> L-2-Aminoadipate (R13037). Catalysed by L-aminoadipate-semialdehyde dehydrogenase: RvVAR031_33060.
- [Dihydrolipoyllysine-residue succinyltransferase] S-glutaryldihydrolipoyllysine => Glutaryl-CoA. Glutaryl-CoA + Enzyme N6-(dihydrolipoyl)lysine <=> CoA + [Dihydrolipoyllysine-residue succinyltransferase] S-glutaryldihydrolipoyllysine (R02571, EC 2.3.1.61). Catalysed by 2-oxoglutarate dehydrogenase E2 component (dihydrolipoamide succinyltransferase): sucB (RvVAR031_01510).
- Enzyme N6-(dihydrolipoyl)lysine => Enzyme N6-(lipoyl)lysine. Enzyme N6-(dihydrolipoyl)lysine + NAD+ <=> Enzyme N6-(lipoyl)lysine + NADH + H+ (R07618, EC 1.8.1.4). Catalysed by dihydrolipoyl dehydrogenase: lpdA1_1 (RvVAR031_01480), lpdA1_2 (RvVAR031_18820).
- L-Lysine <=> (3S)-3,6-Diaminohexanoate (R00461, EC 5.4.3.2). Catalysed by lysine 2,3-aminomutase: RvVAR031_32080.
- D-Lysine <=> 6-Amino-2-oxohexanoate. D-Lysine + 2-Oxo acid <=> 6-Amino-2-oxohexanoate + D-Amino acid (R02851, EC 2.6.1.21). Catalysed by D-alanine transaminase: dat (RvVAR031_34590).
- 4-Trimethylammoniobutanal => 4-Trimethylammoniobutanoate. 4-Trimethylammoniobutanal + NAD+ + H2O <=> 4-Trimethylammoniobutanoate + NADH + H+ (R03283, EC 1.2.1.3). Catalysed by aldehyde dehydrogenase (NAD+): RvVAR031_28470, RvVAR031_43060.

Name of this pathway: Lysine degradation - Agrobacterium vitis VAR03-1
KEGG pathway avf00310
Class: Metabolism > Amino acid metabolism
